Pentose and glucuronate interconversions - Helicobacter cetorum MIT 99-5656
KEGG pathway hcm00040
Organism: Helicobacter cetorum MIT 99-5656 (Prokaryotes > Bacteria > Campylobacterota > Helicobacter)
Projected from a reference pathway through KEGG orthologs, so not all of it need apply to this organism.
Class: Metabolism > Carbohydrate metabolism

Reactions
D-Glucose 1-phosphate => UDP-glucose. UTP + D-Glucose 1-phosphate <=> Diphosphate + UDP-glucose (R00289, EC 2.7.7.9). Catalysed by UTP--glucose-1-phosphate uridylyltransferase: HCD_06765.
D-Ribulose 5-phosphate <=> D-Xylulose 5-phosphate (R01529, EC 5.1.3.1). Catalysed by ribulose-phosphate 3-epimerase: HCD_04705.
D-Ribulose 1-phosphate <=> Glycerone phosphate + Glycolaldehyde (R12696, EC 4.1.2.17). Catalysed by L-fuculose-phosphate aldolase: HCD_03435.
